AGORA2 Escherichia coli W26: Nitrogen metabolism
Organism: Escherichia coli W26
6 reactions and 3 genes.

1. carbamate hydro-lyase, EC 4.2.1.104
   Cyanate + H2O → Carbamate  (cytosol)
   Genes: ECW26_RS08285

2. carbamate hydro-lyase, EC 4.2.1.104
   Carbamate + 2 H+ ⇌ CO2 + Ammonium  (cytosol)
   Genes: ECW26_RS08285

3. Cyanate C-N-lyase
   Cyanate + H+ + Bicarbonate ⇌ Carbamate + CO2  (cytosol)
   Genes: ECW26_RS08285

4. nitric oxide dioxygenase, EC 1.14.12.17
   NADH + 2 Nitric oxide + 2 O2 → H+ + NAD+ + 2 Nitrate  (cytosol)
   Genes: 1090926.6.2092_88.peg

5. nitric oxide dioxygenase, EC 1.14.12.17
   NADPH + 2 Nitric oxide + 2 O2 → H+ + NADP+ + 2 Nitrate  (cytosol)
   Genes: 1090926.6.2092_88.peg

6. Ureidoglycolate hydrolase, EC 3.5.3.19
   H2O + 2 H+ + (-)-Ureidoglycolate → CO2 + glyoxylate + 2 Ammonium  (cytosol)
   Genes: ECW26_RS07585

Genes: ECW26_RS08285, 1090926.6.2092_88.peg, ECW26_RS07585